A KEGG organism pathway
Organism: Apibacter sp. B2966 (Prokaryotes > Bacteria > Bacteroidota > Apibacter) (part 4 of 5)
Genes are placed on KEGG's reference pathway by orthology. The organism may not use every step.

## Further reactions
- (Z)-But-2-ene-1,2,3-tricarboxylate <=> (2S,3R)-3-Hydroxybutane-1,2,3-tricarboxylate. (2S,3R)-3-Hydroxybutane-1,2,3-tricarboxylate <=> (Z)-But-2-ene-1,2,3-tricarboxylate + H2O (R04425, EC 4.2.1.99). Catalysed by aconitate hydratase A / 2-methylisocitrate dehydratase: G8C43_07255.
- L-Leucine <=> 4-Methyl-2-oxopentanoate. L-Leucine + 2-Oxoglutarate <=> 4-Methyl-2-oxopentanoate + L-Glutamate (R01090, EC 2.6.1.42). Catalysed by branched-chain amino acid aminotransferase: G8C43_04135, G8C43_08845.
- Oxaloacetate <=> L-Aspartate. L-Aspartate + 2-Oxoglutarate <=> Oxaloacetate + L-Glutamate (R00355, EC 2.6.1.1). Catalysed by aspartate aminotransferase: G8C43_02695, G8C43_06545.
- Coenzyme M 7-mercaptoheptanoylthreonine-phosphate heterodisulfide <=> Coenzyme B + Coenzyme M. Coenzyme M 7-mercaptoheptanoylthreonine-phosphate heterodisulfide + Dihydromethanophenazine <=> Coenzyme B + Coenzyme M + Methanophenazine (R04540, EC 1.8.98.1). Catalysed by heterodisulfide reductase subunit D: G8C43_08415.
- Anthraniloyl-CoA <=> 2-Methylquinolin-4-ol. Anthraniloyl-CoA + 2 Malonyl-CoA <=> 2-Methylquinolin-4-ol + 3 CO2 + 3 CoA (R12049, EC 2.3.1.-). Catalysed by acyl carrier protein: G8C43_05905, G8C43_07845, G8C43_07890.
- Indoleglycerol phosphate <=> Indole. Indoleglycerol phosphate <=> Indole + D-Glyceraldehyde 3-phosphate (R02340, EC 4.2.1.20). Catalysed by tryptophan synthase alpha chain: G8C43_04755, G8C43_06625; tryptophan synthase beta chain: trpB.
- 5,10-Methylenetetrahydrofolate <=> 5-Methyltetrahydrofolate. 5-Methyltetrahydrofolate + NAD+ <=> 5,10-Methylenetetrahydrofolate + NADH + H+ (R07168, EC 1.5.1.54). Catalysed by methylenetetrahydrofolate reductase (NADH): metF (G8C43_04955).
- 2-Oxo-3-hydroxy-4-phosphobutanoate <=> O-Phospho-4-hydroxy-L-threonine. O-Phospho-4-hydroxy-L-threonine + 2-Oxoglutarate <=> 2-Oxo-3-hydroxy-4-phosphobutanoate + L-Glutamate (R05085, EC 2.6.1.52). Catalysed by phosphoserine aminotransferase: serC.
- Pyridoxine phosphate <=> Pyridoxal phosphate. Pyridoxine phosphate + Oxygen <=> Hydrogen peroxide + Pyridoxal phosphate (R00278, EC 1.4.3.5). Catalysed by pyridoxamine 5'-phosphate oxidase: pdxH (G8C43_01655).
- D-Glyceraldehyde 3-phosphate <=> 3-Phospho-D-glycerate. D-Glyceraldehyde 3-phosphate + NADP+ + H2O <=> 3-Phospho-D-glycerate + NADPH + H+ (R01058, EC 1.2.1.9). Catalysed by glyceraldehyde-3-phosphate dehydrogenase (NADP+): G8C43_04370.
- Thiamin monophosphate <=> Thiamine. Thiamin monophosphate + H2O <=> Thiamine + Orthophosphate (R02135, EC 3.1.3.100). Catalysed by ribosome biogenesis GTPase / thiamine phosphate phosphatase: rsgA (G8C43_00945).
- Thiamine <=> Thiamin diphosphate. ATP + Thiamine <=> AMP + Thiamin diphosphate (R00619, EC 2.7.6.2). Catalysed by thiamine pyrophosphokinase: G8C43_09230.
- 3-Ureidopropionate <=> beta-Alanine. 3-Ureidopropionate + H2O <=> beta-Alanine + CO2 + Ammonia (R00905, EC 3.5.1.6). Catalysed by beta-ureidopropionase / N-carbamoyl-L-amino-acid hydrolase: G8C43_03745.
- (R)-3-Ureidoisobutyrate <=> (R)-3-Amino-2-methylpropanoate. (R)-3-Ureidoisobutyrate + H2O <=> (R)-3-Amino-2-methylpropanoate + CO2 + Ammonia (R04666, EC 3.5.1.6). Catalysed by beta-ureidopropionase / N-carbamoyl-L-amino-acid hydrolase: G8C43_03745.
- Carbamoyl phosphate <=> N-Carbamoyl-L-aspartate. Carbamoyl phosphate + L-Aspartate <=> Orthophosphate + N-Carbamoyl-L-aspartate (R01397, EC 2.1.3.2). Catalysed by aspartate carbamoyltransferase catalytic subunit: G8C43_07815.
- N-Carbamoyl-L-aspartate <=> (S)-Dihydroorotate. (S)-Dihydroorotate + H2O <=> N-Carbamoyl-L-aspartate (R01993, EC 3.5.2.3). Catalysed by dihydroorotase: G8C43_05395.
- (S)-Dihydroorotate <=> Orotate. (S)-Dihydroorotate + Fumarate <=> Orotate + Succinate (R01867, EC 1.3.98.1). Catalysed by dihydroorotate dehydrogenase (fumarate): G8C43_01380.
- Orotate + 5-Phospho-alpha-D-ribose 1-diphosphate <=> Orotidine 5'-phosphate. Orotidine 5'-phosphate + Diphosphate <=> Orotate + 5-Phospho-alpha-D-ribose 1-diphosphate (R01870, EC 2.4.2.10). Catalysed by uridine monophosphate synthetase: G8C43_06350.
- Orotidine 5'-phosphate <=> UMP. Orotidine 5'-phosphate <=> UMP + CO2 (R00965, EC 4.1.1.23). Catalysed by uridine monophosphate synthetase: G8C43_06350.
- ADP-glucose <=> Amylose. ADP-glucose + Amylose <=> ADP + Amylose (R02421, EC 2.4.1.21). Catalysed by starch synthase: G8C43_09620.
- L-Cystathionine <=> L-Cysteine. L-Cystathionine + H2O <=> L-Cysteine + Ammonia + 2-Oxobutanoate (R01001, EC 4.4.1.1). Catalysed by cystathionine gamma-lyase / homocysteine desulfhydrase: G8C43_00490.
- 7,8-Dihydroneopterin 3'-triphosphate <=> 6-Pyruvoyltetrahydropterin. 7,8-Dihydroneopterin 3'-triphosphate <=> 6-Pyruvoyltetrahydropterin + Triphosphate (R04286, EC 4.2.3.12). Catalysed by 6-pyruvoyltetrahydropterin/6-carboxytetrahydropterin synthase: G8C43_07760.
- (2R)-3-Sulfolactate <=> 3-Sulfopyruvate. (2R)-3-Sulfolactate + NAD+ <=> 3-Sulfopyruvate + NADH + H+ (R07136, EC 1.1.1.37). Catalysed by malate dehydrogenase: mdh.
- N-Acetylornithine <=> L-Ornithine. N-Acetylornithine + H2O <=> Acetate + L-Ornithine (R00669, EC 3.5.1.16). Catalysed by acetylornithine deacetylase: G8C43_08220.
- Nitrate <=> Nitrite. Nitrite + Acceptor + H2O <=> Nitrate + Reduced acceptor (R00798, EC 1.7.99.-). Catalysed by assimilatory nitrate reductase catalytic subunit: G8C43_00690.
- L-Ribulose 5-phosphate <=> D-Xylulose 5-phosphate (R05850, EC 5.1.3.4). Catalysed by L-ribulose-5-phosphate 4-epimerase: G8C43_09680.
- Decaprenol phosphate + UDP-N-acetyl-D-glucosamine <=> GlcNAc-pyrophosphoryldecaprenol. UDP-N-acetyl-D-glucosamine + Decaprenol phosphate <=> UMP + GlcNAc-pyrophosphoryldecaprenol (R12075, EC 2.7.8.35). Catalysed by UDP-GlcNAc:undecaprenyl-phosphate/decaprenyl-phosphate GlcNAc-1-phosphate transferase: G8C43_00275.
- L-Arginine <=> Agmatine. L-Arginine <=> Agmatine + CO2 (R00566, EC 4.1.1.19). Catalysed by arginine decarboxylase: G8C43_00055.
- (S)-Malate <=> Pyruvate + CO2. (S)-Malate + NADP+ <=> Pyruvate + CO2 + NADPH + H+ (R00216, EC 1.1.1.40). Catalysed by malate dehydrogenase (oxaloacetate-decarboxylating)(NADP+): G8C43_03630.
- Sulfite <=> Hydrogen sulfide. Hydrogen sulfide + 3 NADP+ + 3 H2O <=> Sulfite + 3 NADPH + 3 H+ (R00858, EC 1.8.1.2). Catalysed by sulfite reductase (NADPH) flavoprotein alpha-component: G8C43_04415.
- Dihydrolipoylprotein <=> Lipoylprotein. Dihydrolipoylprotein + NAD+ <=> Lipoylprotein + NADH + H+ (R03815, EC 1.8.1.4). Catalysed by dihydrolipoyl dehydrogenase: lpdA.
- UDP-alpha-D-galactose <=> UDP-glucose. UDP-glucose <=> UDP-alpha-D-galactose (R00291, EC 5.1.3.2). Catalysed by UDP-glucose 4-epimerase: galE (G8C43_08815).
- 1-Acyl-sn-glycerol 3-phosphate <=> Phosphatidate. Phosphatidate + CoA <=> 1-Acyl-sn-glycerol 3-phosphate + Acyl-CoA (R02241, EC 2.3.1.51). Catalysed by 1-acyl-sn-glycerol-3-phosphate acyltransferase: G8C43_05090.
- (S)-1-Pyrroline-5-carboxylate <=> L-Proline. L-Proline + NAD+ <=> (S)-1-Pyrroline-5-carboxylate + NADH + H+ (R01248, EC 1.5.1.2). Catalysed by pyrroline-5-carboxylate reductase: proC.
- UDP-N-acetyl-D-galactosamine <=> UDP-N-acetyl-D-galactosaminuronic acid. UDP-N-acetyl-D-galactosamine + 2 NAD+ + H2O <=> UDP-N-acetyl-D-galactosaminuronic acid + 2 NADH + 2 H+ (R06894, EC 1.1.1.-). Catalysed by UDP-N-acetyl-D-glucosamine/UDP-N-acetyl-D-galactosamine dehydrogenase: G8C43_06450.
- L-Arogenate <=> L-Phenylalanine. L-Arogenate <=> L-Phenylalanine + H2O + CO2 (R00691, EC 4.2.1.51). Catalysed by prephenate dehydratase: G8C43_01900.
- D-Glucose 1-phosphate <=> D-Glucose 6-phosphate (R08639, EC 5.4.2.2). Catalysed by phosphoglucomutase: G8C43_02285.
- Hexadecanoic acid <=> Palmitoyl-CoA. ATP + Hexadecanoic acid + CoA <=> AMP + Palmitoyl-CoA + Diphosphate (R01280, EC 6.2.1.3). Catalysed by long-chain-fatty-acid---CoA ligase: G8C43_02070, G8C43_08825.
- Ubiquinone + NADH + H+ => Ubiquinol + NAD+. Ubiquinone + NADH + H+ + 4 H+ <=> Ubiquinol + NAD+ + 4 H+ (R11945, EC 7.1.1.2). Catalysed by NADH-quinone oxidoreductase subunit A: G8C43_05220; NADH-quinone oxidoreductase subunit B: G8C43_05215; NADH-quinone oxidoreductase subunit C: G8C43_05210; NADH-quinone oxidoreductase subunit D: G8C43_05205; NADH-quinone oxidoreductase subunit E: nuoE (G8C43_05455); NADH-quinone oxidoreductase subunit F: nuoF (G8C43_05450); NADH-quinone oxidoreductase subunit G: G8C43_05440; NADH-quinone oxidoreductase subunit H: nuoH (G8C43_05435); NADH-quinone oxidoreductase subunit I: G8C43_05430; NADH-quinone oxidoreductase subunit J: G8C43_05425; NADH-quinone oxidoreductase subunit K: nuoK (G8C43_05420); NADH-quinone oxidoreductase subunit L: nuoL (G8C43_05415); NADH-quinone oxidoreductase subunit M: G8C43_05410.
- D-Ribose 5-phosphate <=> 5-Phospho-alpha-D-ribose 1-diphosphate. ATP + D-Ribose 5-phosphate <=> AMP + 5-Phospho-alpha-D-ribose 1-diphosphate (R01049, EC 2.7.6.1). Catalysed by ribose-phosphate pyrophosphokinase: G8C43_09600.
- Plastoquinol + Oxidized plastocyanin => Plastoquinone + Reduced plastocyanin. Plastoquinol + 2 Oxidized plastocyanin + 2 H+ <=> Plastoquinone + 2 Reduced plastocyanin + 4 H+ (R03817, EC 7.1.1.6). Catalysed by cytochrome b6-f complex iron-sulfur subunit: G8C43_00700.
- D-Ribose 5-phosphate + D-Glyceraldehyde 3-phosphate + L-Glutamine <=> Pyridoxal phosphate. D-Ribose 5-phosphate + D-Glyceraldehyde 3-phosphate + L-Glutamine <=> Pyridoxal phosphate + L-Glutamate + 3 H2O + Orthophosphate (R10089, EC 4.3.3.6). Catalysed by pyridoxal 5'-phosphate synthase pdxS subunit: pdxS (G8C43_03290); pyridoxal 5'-phosphate synthase pdxT subunit: pdxT (G8C43_03285).
- 2-Oxoadipate <=> Glutaryl-CoA. 2-Oxoadipate + CoA + NAD+ <=> Glutaryl-CoA + CO2 + NADH + H+ (R01933, EC 1.2.1.-). Catalysed by dihydrolipoyl dehydrogenase: lpdA; 2-oxoglutarate dehydrogenase E2 component (dihydrolipoamide succinyltransferase): G8C43_01060, odhB.
- Malonyl-[acyl-carrier protein] + Hexadecanoyl-[acp] <=> 3-Oxostearoyl-[acp]. Hexadecanoyl-[acp] + Malonyl-[acyl-carrier protein] <=> 3-Oxostearoyl-[acp] + Acyl-carrier protein + CO2 (R07762, EC 2.3.1.179). Catalysed by 3-oxoacyl-[acyl-carrier-protein] synthase II: G8C43_05900, fabF.
- 3-Oxostearoyl-[acp] <=> (3R)-3-Hydroxyoctadecanoyl-[acyl-carrier protein]. 3-Oxostearoyl-[acp] + NADPH + H+ <=> (3R)-3-Hydroxyoctadecanoyl-[acyl-carrier protein] + NADP+ (R07763, EC 1.1.1.100). Catalysed by 3-oxoacyl-[acyl-carrier protein] reductase: G8C43_05935, fabG.
- (2E)-Octadecenoyl-[acp] <=> Octadecanoyl-[acyl-carrier protein]. (2E)-Octadecenoyl-[acp] + NADH + H+ <=> Octadecanoyl-[acyl-carrier protein] + NAD+ (R07765, EC 1.3.1.9). Catalysed by enoyl-[acyl-carrier protein] reductase I: G8C43_05055.
- Octanoic acid <=> [Lipoyl-carrier protein E2]-N6-octanoyl-L-lysine. ATP + Octanoic acid + Lipoyl-carrier protein E2 <=> [Lipoyl-carrier protein E2]-N6-octanoyl-L-lysine + AMP + Diphosphate (R12429, EC 6.3.1.20). Catalysed by lipoate---protein ligase: G8C43_07330.
- CoA <=> Acyl-carrier protein. CoA + Apo-[acyl-carrier protein] <=> Adenosine 3',5'-bisphosphate + Acyl-carrier protein (R01625, EC 2.7.8.-). Catalysed by 4'-phosphopantetheinyl transferase: G8C43_03780.
- Acyl-carrier protein <=> Pantetheine 4'-phosphate. Acyl-carrier protein + H2O <=> Pantetheine 4'-phosphate + Apo-[acyl-carrier protein] (R01623, EC 3.1.4.14). Catalysed by acyl carrier protein phosphodiesterase: G8C43_09430.
- Propanoyl-CoA <=> Propanoyl phosphate. Propanoyl-CoA + Orthophosphate <=> Propanoyl phosphate + CoA (R00921, EC 2.3.1.8). Catalysed by phosphate acetyltransferase: pta.
- Fumarate <=> L-Aspartate. L-Aspartate <=> Fumarate + Ammonia (R00490, EC 4.3.1.1). Catalysed by aspartate ammonia-lyase: aspA (G8C43_08885).
- L-Glutamate <=> L-Glutamine. L-Glutamine + H2O <=> L-Glutamate + Ammonia (R00256, EC 6.3.5.5). Catalysed by carbamoyl-phosphate synthase large subunit: carB; carbamoyl-phosphate synthase small subunit: G8C43_07810.
- 2-Oxoglutaramate <=> 2-Oxoglutarate. 2-Oxoglutaramate + H2O <=> 2-Oxoglutarate + Ammonia (R00269, EC 3.5.1.3). Catalysed by omega-amidase: G8C43_01440.
- L-Glutamate <=> D-Glutamate (R00260, EC 5.1.1.3). Catalysed by glutamate racemase: murI (G8C43_00590).
- 2-Oxoglutarate <=> L-Glutamate. 2 L-Glutamate + NADP+ <=> L-Glutamine + 2-Oxoglutarate + NADPH + H+ (R00114, EC 1.4.1.13). Catalysed by glutamate synthase (NADPH) large chain: gltB; glutamate synthase (NADPH) small chain: G8C43_07610.
- (4R)-4-Hydroxy-2-oxoglutarate <=> L-erythro-4-Hydroxyglutamate. L-erythro-4-Hydroxyglutamate + 2-Oxoglutarate <=> (4R)-4-Hydroxy-2-oxoglutarate + L-Glutamate (R05052, EC 2.6.1.1). Catalysed by aspartate aminotransferase: G8C43_02695, G8C43_06545.
- Pyridoxine <=> Pyridoxine phosphate. ATP + Pyridoxine <=> ADP + Pyridoxine phosphate (R01909, EC 2.7.1.35). Catalysed by pyridoxine kinase: pdxY (G8C43_02805).
- Glycine <=> L-2-Amino-3-oxobutanoic acid. Acetyl-CoA + Glycine <=> CoA + L-2-Amino-3-oxobutanoic acid (R00371, EC 2.3.1.29). Catalysed by glycine C-acetyltransferase: G8C43_09115.
- alpha-D-Ribose 1,2-cyclic phosphate 5-phosphate <=> D-Ribose 1,5-bisphosphate. alpha-D-Ribose 1,2-cyclic phosphate 5-phosphate + H2O <=> D-Ribose 1,5-bisphosphate (R10205, EC 3.1.4.55). Catalysed by phosphoribosyl 1,2-cyclic phosphate phosphodiesterase: G8C43_06210.
- Pyruvate <=> Acetyl-CoA. Pyruvate + CoA + NAD+ <=> Acetyl-CoA + CO2 + NADH + H+ (R00209, EC 1.2.1.104). Catalysed by pyruvate dehydrogenase E1 component subunit alpha: pdhA (G8C43_04935); pyruvate dehydrogenase E1 component subunit beta: G8C43_04465; dihydrolipoyl dehydrogenase: lpdA; pyruvate dehydrogenase E2 component (dihydrolipoyllysine-residue acetyltransferase): G8C43_04940.
- Pyruvate <=> (R)-Lactate. (R)-Lactate + NAD+ <=> Pyruvate + NADH + H+ (R00704, EC 1.1.1.28). Catalysed by D-lactate dehydrogenase: G8C43_03655.
- Pyruvate <=> L-Cysteine. L-Cysteine + H2O <=> Hydrogen sulfide + Pyruvate + Ammonia (R00782, EC 4.4.1.1, 4.4.1.13). Catalysed by cysteine-S-conjugate beta-lyase: G8C43_02935; cystathionine gamma-lyase / homocysteine desulfhydrase: G8C43_00490.
- L-Cystine <=> Thiocysteine. L-Cystine + H2O <=> Pyruvate + Ammonia + Thiocysteine (R02408, EC 4.4.1.1, 4.4.1.13). Catalysed by cysteine-S-conjugate beta-lyase: G8C43_02935; cystathionine gamma-lyase / homocysteine desulfhydrase: G8C43_00490.
- L-Cysteate <=> 3-Sulfopyruvate. L-Cysteate + 2-Oxoglutarate <=> 3-Sulfopyruvate + L-Glutamate (R02433, EC 2.6.1.1). Catalysed by aspartate aminotransferase: G8C43_02695, G8C43_06545.
- D-Alanine <=> D-Alanyl-D-alanine. ATP + 2 D-Alanine <=> ADP + Orthophosphate + D-Alanyl-D-alanine (R01150, EC 6.3.2.4). Catalysed by D-alanine-D-alanine ligase: G8C43_02380.
- Pyruvate <=> Acetate. Pyruvate + Ubiquinone + H2O <=> Acetate + Ubiquinol + CO2 (R03145, EC 1.2.5.1). Catalysed by pyruvate dehydrogenase (quinone): G8C43_02240.
- 3-Sulfinylpyruvate <=> 3-Sulfino-L-alanine. 3-Sulfino-L-alanine + 2-Oxoglutarate <=> 3-Sulfinylpyruvate + L-Glutamate (R02619, EC 2.6.1.1). Catalysed by aspartate aminotransferase: G8C43_02695, G8C43_06545.
- 3-Sulfino-L-alanine <=> Sulfur dioxide. 3-Sulfino-L-alanine <=> L-Alanine + Sulfur dioxide (R00863, EC 4.1.1.12). Catalysed by aspartate 4-decarboxylase: aspD (G8C43_08895).
- 3-Sulfino-L-alanine <=> L-Cysteine. L-Cysteine + Oxygen <=> 3-Sulfino-L-alanine (R00893, EC 1.13.11.20). Catalysed by cysteine dioxygenase: G8C43_04070.
- L-Cysteine + [Enzyme]-cysteine <=> [Enzyme]-S-sulfanylcysteine. [Enzyme]-cysteine + L-Cysteine <=> [Enzyme]-S-sulfanylcysteine + L-Alanine (R07460, EC 2.8.1.7). Catalysed by cysteine desulfurase: G8C43_00180.
- Mercaptopyruvate <=> L-Cysteine. L-Cysteine + 2-Oxoglutarate <=> Mercaptopyruvate + Glutamate (R00896, EC 2.6.1.1). Catalysed by aspartate aminotransferase: G8C43_02695, G8C43_06545.
- Methylglyoxal <=> Hydroxyacetone. Methylglyoxal + NADPH + H+ <=> Hydroxyacetone + NADP+ (R02528, EC 1.1.1.-). Catalysed by NADP-dependent alcohol dehydrogenase: G8C43_09760.
- Phosphoenolpyruvate <=> Pyruvate. Nucleoside triphosphate + Pyruvate <=> NDP + Phosphoenolpyruvate (R02320, EC 2.7.1.40). Catalysed by pyruvate kinase: pyk.
- Glyoxylate <=> Glycolate. Glycolate + NAD+ <=> Glyoxylate + NADH + H+ (R00717, EC 1.1.1.26). Catalysed by glyoxylate reductase: G8C43_06965.
- 2-Oxoglutarate <=> Succinyl-CoA. 2-Oxoglutarate + CoA + NAD+ <=> Succinyl-CoA + CO2 + NADH + H+ (R08549, EC 1.2.1.105). Catalysed by 2-oxoglutarate dehydrogenase E1 component: G8C43_02640; dihydrolipoyl dehydrogenase: lpdA; 2-oxoglutarate dehydrogenase E2 component (dihydrolipoamide succinyltransferase): G8C43_01060, odhB.
- 2-Hydroxy-2,4-pentadienoate <=> 2-Hydroxy-6-oxonona-2,4-diene-1,9-dioate. 2-Hydroxy-2,4-pentadienoate + Succinate <=> 2-Hydroxy-6-oxonona-2,4-diene-1,9-dioate + H2O (R02603, EC 3.7.1.14). Catalysed by 2-hydroxy-6-oxonona-2,4-dienedioate hydrolase: G8C43_08035.
- Mandelonitrile <=> Prunasin. Prunasin + H2O <=> Mandelonitrile + D-Glucose (R02558, EC 3.2.1.21). Catalysed by beta-glucosidase: G8C43_03700, G8C43_06425.
- Prunasin <=> Amygdalin. Prunasin + D-Glucose <=> Amygdalin + H2O (R02985, EC 3.2.1.21). Catalysed by beta-glucosidase: G8C43_03700, G8C43_06425.
- Quercetin <=> Isoquercitrin. Isoquercitrin + H2O <=> Quercetin + beta-D-Glucose (R13065, EC 3.2.1.21). Catalysed by beta-glucosidase: G8C43_03700, G8C43_06425.
- Itaconate <=> Itaconyl-CoA. ATP + Itaconate + CoA <=> ADP + Orthophosphate + Itaconyl-CoA (R02404, EC 6.2.1.5). Catalysed by succinyl-CoA synthetase alpha subunit: sucD; succinyl-CoA synthetase beta subunit: sucC.
- D-Ribulose 5-phosphate <=> D-Ribulose. ATP + D-Ribulose <=> ADP + D-Ribulose 5-phosphate (R01526, EC 2.7.1.16). Catalysed by L-ribulokinase: G8C43_09685, G8C43_09690.
- GTP <=> Guanosine 3'-diphosphate 5'-triphosphate. ATP + GTP <=> AMP + Guanosine 3'-diphosphate 5'-triphosphate (R00429, EC 2.7.6.5). Catalysed by GTP diphosphokinase / guanosine-3',5'-bis(diphosphate) 3'-diphosphatase: G8C43_00025.
- Guanosine 3'-diphosphate 5'-triphosphate <=> Guanosine 3',5'-bis(diphosphate). Guanosine 3'-diphosphate 5'-triphosphate + H2O <=> Guanosine 3',5'-bis(diphosphate) + Orthophosphate (R03409, EC 3.6.1.11, 3.6.1.40). Catalysed by exopolyphosphatase / guanosine-5'-triphosphate,3'-diphosphate pyrophosphatase: G8C43_02910.
- Guanosine 3',5'-bis(diphosphate) <=> GDP. Guanosine 3',5'-bis(diphosphate) + H2O <=> GDP + Diphosphate (R00336, EC 3.1.7.2). Catalysed by GTP diphosphokinase / guanosine-3',5'-bis(diphosphate) 3'-diphosphatase: G8C43_00025.
- GDP <=> GTP. GTP + Pyruvate <=> GDP + Phosphoenolpyruvate (R00430, EC 2.7.1.40). Catalysed by pyruvate kinase: pyk.
- GTP <=> 3',5'-Cyclic GMP. GTP <=> 3',5'-Cyclic GMP + Diphosphate (R00434, EC 4.6.1.1). Catalysed by adenylate cyclase: G8C43_03790.
- Guanine <=> GMP. GMP + Diphosphate <=> Guanine + 5-Phospho-alpha-D-ribose 1-diphosphate (R01229, EC 2.4.2.8). Catalysed by hypoxanthine phosphoribosyltransferase: hpt (G8C43_02825).
- Xanthine <=> Xanthosine 5'-phosphate. Xanthosine 5'-phosphate + Diphosphate <=> Xanthine + 5-Phospho-alpha-D-ribose 1-diphosphate (R02142, EC 2.4.2.8). Catalysed by hypoxanthine phosphoribosyltransferase: hpt.
- Xanthosine 5'-phosphate <=> Xanthosine. Xanthosine 5'-phosphate + H2O <=> Xanthosine + Orthophosphate (R02719, EC 3.1.3.5). Catalysed by 5'-nucleotidase: G8C43_06435; 5'/3'-nucleotidase: surE.
- Xanthosine <=> Xanthine. Xanthosine + Orthophosphate <=> Xanthine + alpha-D-Ribose 1-phosphate (R02297, EC 2.4.2.1). Catalysed by purine-nucleoside phosphorylase: deoD.
- dGTP <=> dGMP. dGTP + H2O <=> dGMP + Diphosphate (R01855, EC 3.6.1.-). Catalysed by XTP/dITP diphosphohydrolase: rdgB (G8C43_00370).
- dGTP <=> Deoxyguanosine. dGTP + H2O <=> Deoxyguanosine + Triphosphate (R01856, EC 3.1.5.1). Catalysed by dGTPase: dgt (G8C43_09415).
- Deoxyguanosine <=> dGMP. dGMP + H2O <=> Deoxyguanosine + Orthophosphate (R01968, EC 3.1.3.5). Catalysed by 5'-nucleotidase: G8C43_06435; 5'/3'-nucleotidase: surE.
- Deoxyguanosine <=> Guanine. Deoxyguanosine + Orthophosphate <=> Guanine + 2-Deoxy-D-ribose 1-phosphate (R01969, EC 2.4.2.1). Catalysed by purine-nucleoside phosphorylase: deoD.
- Dihydrofolate <=> Folate. Dihydrofolate + NAD+ <=> Folate + NADH + H+ (R02235, EC 1.5.1.3). Catalysed by dihydrofolate reductase: G8C43_03240.
- Folate <=> Tetrahydrofolate. Tetrahydrofolate + 2 NAD+ <=> Folate + 2 NADH + 2 H+ (R00937, EC 1.5.1.3). Catalysed by dihydrofolate reductase: G8C43_03240.
- Folinic acid <=> 5,10-Methenyltetrahydrofolate. ATP + Folinic acid + H+ <=> ADP + Orthophosphate + 5,10-Methenyltetrahydrofolate (R02301, EC 6.3.3.2). Catalysed by 5-formyltetrahydrofolate cyclo-ligase: G8C43_05945.
- Tetrahydrofolate <=> 10-Formyltetrahydrofolate. L-Methionyl-tRNA + 10-Formyltetrahydrofolate <=> Tetrahydrofolate + N-Formylmethionyl-tRNA (R03940, EC 2.1.2.9). Catalysed by methionyl-tRNA formyltransferase: G8C43_08395.
- Tetrahydrofolate <=> 5,10-Methenyltetrahydrofolate. 5'-Phosphoribosylglycinamide + 5,10-Methenyltetrahydrofolate + H2O <=> 5'-Phosphoribosyl-N-formylglycinamide + Tetrahydrofolate (R04326, EC 2.1.2.2). Catalysed by phosphoribosylglycinamide formyltransferase 1: G8C43_00440.
- Folate <=> Tetrahydrofolate. Tetrahydrofolate + 2 NADP+ <=> Folate + 2 NADPH + 2 H+ (R00940, EC 1.5.1.3). Catalysed by dihydrofolate reductase: G8C43_03240.
- Dihydrofolate <=> Folate. Dihydrofolate + NADP+ <=> Folate + NADPH + H+ (R02236, EC 1.5.1.3). Catalysed by dihydrofolate reductase: G8C43_03240.
- Thiosulfate <=> Sulfite. Thiosulfate + Cyanide ion <=> Sulfite + Thiocyanate (R01931, EC 2.8.1.1). Catalysed by thiosulfate sulfurtransferase: G8C43_08080.
- Adenosine <=> Adenine. Adenosine + Orthophosphate <=> Adenine + alpha-D-Ribose 1-phosphate (R01561, EC 2.4.2.1). Catalysed by purine-nucleoside phosphorylase: deoD; purine-nucleoside/S-methyl-5'-thioadenosine phosphorylase / adenosine deaminase: pgeF.
- AMP <=> Adenine. AMP + Diphosphate <=> Adenine + 5-Phospho-alpha-D-ribose 1-diphosphate (R00190, EC 2.4.2.7). Catalysed by adenine phosphoribosyltransferase: G8C43_04305.
- ATP <=> 3',5'-Cyclic AMP. ATP <=> 3',5'-Cyclic AMP + Diphosphate (R00089, EC 4.6.1.1). Catalysed by adenylate cyclase: G8C43_03790.
- dATP <=> dADP. dATP + Pyruvate <=> dADP + Phosphoenolpyruvate (R01138, EC 2.7.1.40). Catalysed by pyruvate kinase: pyk.
- dADP <=> dAMP. ATP + dAMP <=> ADP + dADP (R01547, EC 2.7.4.3). Catalysed by adenylate kinase: G8C43_02820.
- dAMP <=> Deoxyadenosine. dAMP + H2O <=> Deoxyadenosine + Orthophosphate (R02088, EC 3.1.3.5). Catalysed by 5'-nucleotidase: G8C43_06435; 5'/3'-nucleotidase: surE.
- Deoxyadenosine <=> Adenine. Deoxyadenosine + Orthophosphate <=> Adenine + 2-Deoxy-D-ribose 1-phosphate (R02557, EC 2.4.2.1). Catalysed by purine-nucleoside phosphorylase: deoD.
- dAMP <=> Deoxyadenosine. ATP + Deoxyadenosine <=> ADP + dAMP (R02089, EC 2.7.1.76). Catalysed by deoxyadenosine/deoxycytidine kinase: G8C43_01555.
- Cob(I)yrinate a,c diamide <=> Adenosyl cobyrinate a,c diamide. Cob(I)yrinate a,c diamide + ATP <=> Adenosyl cobyrinate a,c diamide + Triphosphate (R05220, EC 2.5.1.17). Catalysed by cob(I)alamin adenosyltransferase: G8C43_09235.
- 1-(5'-Phosphoribosyl)-5-amino-4-imidazolecarboxamide <=> 5-Amino-4-imidazolecarboxyamide. 1-(5'-Phosphoribosyl)-5-amino-4-imidazolecarboxamide + Diphosphate <=> 5-Amino-4-imidazolecarboxyamide + 5-Phospho-alpha-D-ribose 1-diphosphate (R04378, EC 2.4.2.7). Catalysed by adenine phosphoribosyltransferase: G8C43_04305.
- Hypoxanthine <=> Deoxyinosine. Deoxyinosine + Orthophosphate <=> Hypoxanthine + 2-Deoxy-D-ribose 1-phosphate (R02748, EC 2.4.2.1). Catalysed by purine-nucleoside phosphorylase: deoD.
- IMP <=> Hypoxanthine. IMP + Diphosphate <=> Hypoxanthine + 5-Phospho-alpha-D-ribose 1-diphosphate (R01132, EC 2.4.2.8). Catalysed by hypoxanthine phosphoribosyltransferase: hpt.
- Dimethylallyl diphosphate <=> tRNA containing 6-isopentenyladenosine. Dimethylallyl diphosphate + tRNA adenine <=> Diphosphate + tRNA containing 6-isopentenyladenosine (R01122, EC 2.5.1.75). Catalysed by tRNA dimethylallyltransferase: miaA (G8C43_09755).
- D-Fructose <=> D-Fructose 6-phosphate. ATP + D-Fructose <=> ADP + D-Fructose 6-phosphate (R00760, EC 2.7.1.4). Catalysed by fructokinase: G8C43_06940.
- D-Fructose 1-phosphate <=> Glycerone phosphate. D-Fructose 1-phosphate <=> Glycerone phosphate + D-Glyceraldehyde (R02568, EC 4.1.2.13). Catalysed by fructose-bisphosphate aldolase, class II: fbaA.
- CTP <=> CMP. CTP + H2O <=> CMP + Diphosphate (R00515, EC 3.6.1.-). Catalysed by nucleoside triphosphate pyrophosphatase: maf (G8C43_01820).
- CMP <=> Cytidine. CMP + H2O <=> Cytidine + Orthophosphate (R00511, EC 3.1.3.5). Catalysed by 5'-nucleotidase: G8C43_06435; 5'/3'-nucleotidase: surE.
- Cytidine <=> Uridine. Cytidine + H2O <=> Uridine + Ammonia (R01878, EC 3.5.4.5). Catalysed by cytidine deaminase: cdd (G8C43_04950).
- CMP <=> Cytidine. ATP + Cytidine <=> ADP + CMP (R00513, EC 2.7.1.48). Catalysed by uridine kinase: udk (G8C43_01375).
- CMP <=> Cytidine. UTP + Cytidine <=> UDP + CMP (R00516). Catalysed by uridine kinase: udk.
- CMP <=> Cytidine. GTP + Cytidine <=> GDP + CMP (R00517, EC 2.7.1.48). Catalysed by uridine kinase: udk.
- CMP <=> Cytidine. dATP + Cytidine <=> dADP + CMP (R01548). Catalysed by uridine kinase: udk.
- CMP <=> Cytidine. dGTP + Cytidine <=> dGDP + CMP (R02091). Catalysed by uridine kinase: udk.
- CMP <=> Cytidine. dCTP + Cytidine <=> dCDP + CMP (R02371). Catalysed by uridine kinase: udk.
- CMP <=> Cytidine. dUTP + Cytidine <=> dUDP + CMP (R02372). Catalysed by uridine kinase: udk.
- CDP <=> CMP. ATP + CMP <=> ADP + CDP (R00512, EC 2.7.4.25). Catalysed by CMP/dCMP kinase: G8C43_00045.
- dUMP <=> dCMP. dCMP + H2O <=> dUMP + Ammonia (R01663, EC 3.5.4.12). Catalysed by dCMP deaminase: G8C43_06675.
- L-Serine <=> L-Cysteine. L-Serine + Hydrogen sulfide <=> L-Cysteine + H2O (R00891, EC 4.2.1.22). Catalysed by cystathionine beta-synthase: G8C43_09110.
- L-Serine <=> 5,10-Methylenetetrahydromethanopterin. L-Serine + 5,6,7,8-Tetrahydromethanopterin <=> 5,10-Methylenetetrahydromethanopterin + Glycine + H2O (R09099, EC 2.1.2.1). Catalysed by glycine hydroxymethyltransferase: G8C43_08820.
- Uroporphyrinogen I <=> Coproporphyrinogen I. Uroporphyrinogen I <=> Coproporphyrinogen I + 4 CO2 (R04972, EC 4.1.1.37). Catalysed by uroporphyrinogen decarboxylase: hemE.
- Hydroxyproline <=> L-1-Pyrroline-3-hydroxy-5-carboxylate. Hydroxyproline + NAD+ <=> L-1-Pyrroline-3-hydroxy-5-carboxylate + NADH + H+ (R03291, EC 1.5.1.2). Catalysed by pyrroline-5-carboxylate reductase: proC.
- Hydroxyproline <=> L-1-Pyrroline-3-hydroxy-5-carboxylate. Hydroxyproline + NADP+ <=> L-1-Pyrroline-3-hydroxy-5-carboxylate + NADPH + H+ (R03293, EC 1.5.1.2). Catalysed by pyrroline-5-carboxylate reductase: proC.
- alpha-D-Ribose 1-phosphate <=> D-Ribose 5-phosphate (R01057, EC 5.4.2.2). Catalysed by phosphoglucomutase: G8C43_02285.
- UMP <=> UTP. UTP + H2O <=> UMP + Diphosphate (R00662, EC 3.6.1.-). Catalysed by nucleoside triphosphate pyrophosphatase: maf.
- UMP <=> Uridine. UMP + H2O <=> Uridine + Orthophosphate (R00963, EC 3.1.3.5). Catalysed by 5'-nucleotidase: G8C43_06435; 5'/3'-nucleotidase: surE.
- UMP <=> Uracil. UMP + Diphosphate <=> Uracil + 5-Phospho-alpha-D-ribose 1-diphosphate (R00966, EC 2.4.2.9). Catalysed by uracil phosphoribosyltransferase: upp (G8C43_00240).
- UMP <=> Uridine. UTP + Uridine <=> UDP + UMP (R00967). Catalysed by uridine kinase: udk.
- UMP <=> Uridine. GTP + Uridine <=> GDP + UMP (R00968, EC 2.7.1.48). Catalysed by uridine kinase: udk.
- UMP <=> Uridine. ITP + Uridine <=> IDP + UMP (R00970). Catalysed by uridine kinase: udk.
- UMP <=> Uridine. dGTP + Uridine <=> dGDP + UMP (R01880). Catalysed by uridine kinase: udk.
- UMP <=> Uridine. dTTP + Uridine <=> dTDP + UMP (R02097). Catalysed by uridine kinase: udk.
- UMP <=> Uridine. dCTP + Uridine <=> dCDP + UMP (R02327). Catalysed by uridine kinase: udk.
- UMP <=> Uridine. dUTP + Uridine <=> dUDP + UMP (R02332). Catalysed by uridine kinase: udk.

Name of this pathway: Metabolic pathways - Apibacter sp. B2966
KEGG pathway apib01100
